CG (cumbof/muODE): beta-D-glucuronide and D-glucuronate degradation
Organism: an organism or community that the file does not name
8 reactions and 2 genes.

reaction | equation | compartment | EC | gene rule | PMID
rxn01457_c0: D-Galacturonate aldose-ketose-isomerase | D-Galacturonate <=> D-Tagaturonate | cytosol | 5.3.1.12 | CP102272_1_3438 | -
rxn15293_c0: D-Galacturonate aldose-ketose-isomerase | galacturonate <=> D-Tagaturonate | cytosol | 5.3.1.12 | CP102272_1_3438 | -
rxn11513_c0: beta-D-glucuronoside glucuronosohydrolase | H2O + Luteolin 7-O-[beta-D-glucuronosyl-(1->2)-beta-D-glucuronide]-4'-O-beta-D- glucuronide => Glucuronate + Luteolin 7-O-beta-D-diglucuronide | cytosol | 3.2.1.31 | CP102272_1_1667 | -
rxn01080_c0: D-glucuronate aldose-ketose-isomerase | Glucuronate <=> D-Fructuronate | cytosol | 5.3.1.12 | CP102272_1_3438 | -
rxn15213_c0: D-glucuronate aldose-ketose-isomerase | beta-D-Glucuronic acid <=> D-Fructuronate | cytosol | 5.3.1.12 | CP102272_1_3438 | -
rxn11788_c0: SN38 glucuronide glucuronosohydrolase | H2O + SN-38G => Glucuronate + SN-38 | cytosol | 3.2.1.31 | CP102272_1_1667 | -
rxn15725_c0: beta-D-glucuronoside glucuronosohydrolase | H2O + Luteolin 7-O-[beta-D-glucuronosyl-(1->2)-beta-D-glucuronide]-4'-O-beta-D- glucuronide => Luteolin 7-O-beta-D-diglucuronide + beta-D-Glucuronic acid | cytosol | 3.2.1.31 | CP102272_1_1667 | -
rxn15727_c0: SN38 glucuronide glucuronosohydrolase | H2O + SN-38G => SN-38 + beta-D-Glucuronic acid | cytosol | 3.2.1.31 | CP102272_1_1667 | -